One subsystem of SRR22360839_bin.5 (ParkinsonLab/Chicken_microbiome), a genome-scale metabolic model of an organism or community that the file does not name: 3 reactions and 1 gene.

- H+ + NADH + Maleylacetate -> NAD + 3-Oxoadipate in the cytosol. 3-oxoadipate:NAD+ oxidoreductase (EC 1.3.1.32), encoded by k141_16491_4645_3191.
- H+ + NADPH + Maleylacetate -> NADP + 3-Oxoadipate in the cytosol. 3-oxoadipate:NADP+ oxidoreductase (EC 1.3.1.32), encoded by k141_16491_4645_3191.
- H+ + NADH + 5-Methylmaleylacetate -> NAD + 2-Methyl-3-oxoadipate in the cytosol. maleylacetate reductase (EC 1.3.1.32), encoded by k141_16491_4645_3191.

Subsystem: 3-chlorocatechol degradation II (ortho)